Aromatic Compound degradation in an organism or community that the file does not name
Subsystem of SRR9220513.asm1 (Gibbons-Lab/2021_microbiome_course_data), a genome-scale metabolic model of an organism or community that the file does not name. It holds 4 reactions and 2 genes.
The model file names no subsystems; reactions are grouped by the subsystem or pathway that their identifiers have in BiGG, VMH, KEGG or MetaCyc, so a group may be only a fragment of its pathway.

1. Benzylsuccinate synthase (BZSS), EC 4.1.99.11
   Fumarate + Toluene <=> Benzylsuccinate  (cytosol)
   Genes: k141_31_36
   Rhea 10416, 10417; KEGG R05598; MetaNetX MNXR96369

2. 2-[hydroxy(phenyl)methyl]-succinyl-CoA dehydrogenase (HMPSCD)
   (Hydroxymethylphenyl)succinyl-CoA + NAD+ <=> H+ + NADH + O-Succinylbenzoyl-CoA  (cytosol)
   Genes: k141_91_18
   MetaNetX MNXR100668

3. Benzoylsuccinyl-CoA thiolase (BSCT)
   CoA + 4 H+ + O-Succinylbenzoyl-CoA <=> Benzoyl-CoA + Succinyl-CoA  (cytosol)
   MetaNetX MNXR96324

4. Succinyl:benzoate CoA transferase (SUCBZT1)
   Benzoate + 4 H+ + Succinyl-CoA <=> Benzoyl-CoA + Succinate  (cytosol)
   MetaNetX MNXR104614

Genes: k141_31_36, k141_91_18